AGORA2 Helicobacter pylori CPY1124: genome-scale metabolic model of Helicobacter pylori CPY1124 (version 2.01)
AGORA2 reconstructs the metabolism of human-associated microbes: drafts from KBase/ModelSEED refined with the DEMETER pipeline (Heinken et al. 2023, PMID 36658342).

The model has 1290 reactions, 1336 metabolites and 618 genes. Metabolites by compartment: cytoplasm 1108, extracellular 114, periplasm 114.
Reactions are grouped by the subsystem they have in other AGORA2 strains.

Subsystems (reactions, genes):
- Transport, periplasmatic: 220, 0
- Glycerophospholipid metabolism: 143, 32
- Exchange/demand reaction: 126, 103
- Fatty acid synthesis: 100, 6
- Nucleotide interconversion: 52, 29
- Cell wall biosynthesis: 35, 26
- Lipopolysaccharide biosynthesis: 31, 21
- Folate metabolism: 25, 20
- Arginine and proline metabolism: 24, 33
- Glycolysis/gluconeogenesis: 20, 20
- Pentose phosphate pathway: 20, 17
- Ubiquinone and other terpenoid-quinone biosynthesis: 19, 8
- Peptide metabolism: 18, 2
- Xenobiotics metabolism: 18, 9
- Citric acid cycle: 15, 17
- NAD metabolism: 15, 12
- Glycine, serine, alanine, and threonine metabolism: 14, 14
- Terpenoid backbone biosynthesis: 14, 8
- Valine, leucine, and isoleucine metabolism: 13, 7
- Lysine metabolism: 13, 18
- Tryptophan metabolism: 13, 20
- Methionine and cysteine metabolism: 13, 12
- Flavonoid, isoflavonoid, and polyphenol metabolism: 13, 8
- Vitamin B6 metabolism: 12, 13
- CoA synthesis: 11, 10
- Purine synthesis: 11, 6
- Miscellaneous: 11, 18
- Vitamin B2 metabolism: 11, 12
- Purine catabolism: 10, 11
- Vitamin B12 metabolism: 10, 1
- Alanine and aspartate metabolism: 10, 10
- Phenylalanine metabolism: 10, 12
- Fatty acid oxidation: 9, 7
- Pyruvate metabolism: 9, 17
- Pyrimidine synthesis: 9, 12
- Fructose and mannose metabolism: 9, 11
- Glutathione metabolism: 8, 5
- Propanoate metabolism: 8, 12
- Aminosugar metabolism: 8, 11
- Biotin metabolism: 8, 7
- Heme synthesis: 8, 8
- Pyrimidine catabolism: 7, 6
- Glutamate metabolism: 7, 8
- Tyrosine metabolism: 6, 6
- Respiration: 6, 6
- Thiamine metabolism: 6, 11
- Sulfur metabolism: 5, 7
- Pentose and glucuronate interconversions: 5, 6
- Urea cycle: 5, 8
- Nucleotide sugar metabolism: 4, 2
- Phenylpropanoid biosynthesis: 4, 2
- Drug metabolism: 4, 1
- Galactose metabolism: 4, 8
- Cholesterol metabolism: 4, 3
- O-glycan degradation: 4, 1
- Unassigned: 4, 3
- Beta-alanine metabolism: 3, 4
- N-glycan degradation: 3, 3
- Bile acid metabolism: 3, 1
- Tetrahydrobiopterin metabolism: 3, 3
- Methane metabolism: 3, 2
- Vitamin A metabolism: 3, 3
- Inositol phosphate metabolism: 3, 4
- ROS detoxification: 3, 7
- Ascorbate and aldarate metabolism: 2, 3
- Zeatin biosynthesis: 2, 2
- Aminobenzoate degradation: 2, 2
- Nucleotide salvage pathway: 2, 3
- Atrazine degradation: 2, 2
- Oxidative phosphorylation: 2, 3
- Squalene and cholesterol synthesis: 2, 3
- tRNA Charging: 2, 3
- Glyoxylate and dicarboxylate metabolism: 2, 1
- Selenoamino acid metabolism: 2, 2
- Histidine metabolism: 2, 3
- Taurine and hypotaurine metabolism: 2, 4
- Histone phosphorylation: 2, 4
- Limonene and pinene degradation: 2, 2
- Benzoate degradation: 1, 1
- Butanoate metabolism: 1, 2
- Carbon fixation pathways in prokaryotes: 1, 2
- Plant polysaccharide degradation: 1, 1
- Steroid metabolism: 1, 1
- Transport, extracellular: 1, 0
- C5-branched dibasic acid metabolism: 1, 2
- Geraniol degradation: 1, 2
- Sphingolipid metabolism: 1, 2
- Naphthalene degradation: 1, 1
- Cyanoamino acid metabolism: 1, 2
- Starch and sucrose metabolism: 1, 1
- Isoquinoline alkaloid biosynthesis: 1, 1
- Others: 1, 2
- CoA catabolism: 1, 1
- Bile acid synthesis: 1, 1
- Reactions with no subsystem: 1, 0